Organism: Rattus norvegicus
Category: Metabolite Pathway / Metabolic
Propagated by homology from SMP0024304

Summary:
A triglyceride (TG, triacylglycerol, TAG, or triacylglyceride) is an ester derived from glycerol and three fatty acids. Triglycerides are the main constituents of body fat in humans and other animals, as well as vegetable fat. They are also present in the blood to enable the bidirectional transference of adipose fat and blood glucose from the liver, and are a major component of human skin oils (Wikipedia). De novo biosynthesis of triglycerides is also known as the phosphatidic acid pathway, and it is mainly associated with the liver and adipose tissue. All membrane-localized enzymes are coloured dark green in the image. First, dihydroxyacetone phosphate (or glycerone phosphate) from glycolysis is used by the cytosolic enzyme glycerol-3-phosphate dehydrogenase [NAD(+)] to synthesize sn-glycerol 3-phosphate. Second, the mitochondrial outer membrane enzyme glycerol-3-phosphate acyltransferase esterifies an acyl-group to the sn-1 position of sn-glycerol 3-phosphate to form 1-acyl-sn-glycerol 3-phosphate (lysophosphatidic acid or LPA). The next three steps are localized to the endoplasmic reticulum membrane. The enzyme 1-acyl-sn-glycerol-3-phosphate acyltransferase converts LPA into phosphatidic acid (1,2-diacyl-sn-glycerol 3-phosphate) by esterifying an acyl-group to the sn-2 position of the glycerol backbone. Next, magnesium-dependent phosphatidate phosphatase catalyzes the conversion of phosphatidic acid into diacylglycerol. Last, the enzyme diacylglycerol O-acyltransferase synthesizes triacylglycerol from diacylglycerol and a fatty acyl-CoA.

Proteins:
Glycerol-3-phosphate dehydrogenase [NAD(+)] (Gpd1l, D3ZAP9); Glycerol-3-phosphate acyltransferase 2, mitochondrial (Gpat2, D3ZI76); 1-acylglycerol-3-phosphate O-acyltransferase 1; Lipin 2; Diacylglycerol O-acyltransferase 1 (Dgat1, Q9ERM3)

Metabolites:
Coenzyme A; DG(18:2(9Z,12Z)/18:3(6Z,9Z,12Z)/0:0); Dihydroxyacetone phosphate; Docosahexaenoyl-CoA; Glycerol 3-phosphate; Hydrogen Ion; LPA(18:2(9Z,12Z)/0:0); Linoleoyl-CoA; NAD; NADH; PA(18:2(9Z,12Z)/18:3(6Z,9Z,12Z)); Phosphate; TG(18:2(9Z,12Z)/18:3(6Z,9Z,12Z)/22:6(4Z,7Z,10Z,13Z,16Z,19Z)); Water; gamma-Linolenoyl-CoA

Reactions and transport:
1. NADH + Dihydroxyacetone phosphate + Hydrogen Ion => NAD + Glycerol 3-phosphate; enzyme: Glycerol-3-phosphate dehydrogenase [NAD(+)], cytoplasmic (Gpd1l)
2. Linoleoyl-CoA + Glycerol 3-phosphate => Coenzyme A + LPA(18:2(9Z,12Z)/0:0); enzyme: Glycerol-3-phosphate acyltransferase 2, mitochondrial (Gpat2)
3. Transport: LPA(18:2(9Z,12Z)/0:0) [Mitochondrial Outer Membrane] => LPA(18:2(9Z,12Z)/0:0) [Endoplasmic Reticulum Membrane]
4. LPA(18:2(9Z,12Z)/0:0) + gamma-Linolenoyl-CoA => Coenzyme A + PA(18:2(9Z,12Z)/18:3(6Z,9Z,12Z)); enzyme: 1-acylglycerol-3-phosphate O-acyltransferase 1
5. PA(18:2(9Z,12Z)/18:3(6Z,9Z,12Z)) + Water => DG(18:2(9Z,12Z)/18:3(6Z,9Z,12Z)/0:0) + Phosphate; enzyme: Lipin 2
6. DG(18:2(9Z,12Z)/18:3(6Z,9Z,12Z)/0:0) + Docosahexaenoyl-CoA => Coenzyme A + TG(18:2(9Z,12Z)/18:3(6Z,9Z,12Z)/22:6(4Z,7Z,10Z,13Z,16Z,19Z)); enzyme: Diacylglycerol O-acyltransferase (Dgat1)

Linked pathways:
Glycolysis via Dihydroxyacetone phosphate

References:
PMID 15057822, PMID 22673903

Pathway: De Novo Triacylglycerol Biosynthesis TG(18:2(9Z,12Z)/18:3(6Z,9Z,12Z)/22:6(4Z,7Z,10Z,13Z,16Z,19Z)) (SMP0090689, PW091709)